One subsystem of 2702.452 (emmamglass/bacterialvaginosis_interactions), a genome-scale metabolic model of Gardnerella vaginalis: 3 reactions and 4 genes.
The model file names no subsystems; reactions are grouped by the subsystem or pathway that their identifiers have in BiGG, VMH, KEGG or MetaCyc, so a group may be only a fragment of its pathway.
Gene identifiers with a prefix, such as apv:Apar_0129, appear to be sequence matches in KEGG and can belong to other species.

- D-fructose-6-phosphate + Glyceraldehyde3-phosphate <=> D-Erythrose4-phosphate + D-Xylulose5-phosphate in the cytosol. Transketolase, Putative (EC 2.2.1.1), encoded by apv:Apar_0129 or gva:HMPREF0424_0902.
- Glycerone-phosphate + D-Erythrose4-phosphate <=> Sedoheptulose 1,7-bisphosphate in the cytosol. Sedoheptulose 1,7-Bisphosphate D-Glyceraldehyde-3-Phosphate-Lyase (EC 4.1.2.-, 4.1.2.13), encoded by gvg:HMPREF0421_20056.
- 6-O-phosphonato-beta-D-fructofuranose + Phosphate => H2O + Acetylphosphate + D-Erythrose4-phosphate in the cytosol. D-fructose-6-phosphate D-erythrose-4-phosphate-lyase (adding phosphate, acetyl-phosphate-forming) (EC 4.1.2.22), encoded by gva:HMPREF0424_0625.

Subsystem: Carbon fixation in photosynthetic organisms